Glucosinolate biosynthesis in Sinorhizobium meliloti (strain SM11)
Subsystem of Path2Models BMID000000142306, a genome-scale metabolic model of Sinorhizobium meliloti (strain SM11). It holds 3 reactions and 2 genes.
The model assigns no subsystems; reactions are grouped by the KEGG pathway of their KEGG reaction, so a group may be only a fragment of its pathway. Arrows are two-way because the pipeline did not curate directions.

1. L-Valine:2-oxoglutarate aminotransferase, EC 2.6.1.42, 2.6.1.6
   3-methyl-2-oxobutanoate + L-glutamate <=> L-valine zwitterion + 2-oxoglutarate  (intracellular)
   Genes: SM11_chr0630 or SM11_chr3695

2. L-Isoleucine:2-oxoglutarate aminotransferase, EC 2.6.1.42, 2.6.1.67
   2-oxoglutarate + L-isoleucine zwitterion <=> (S)-3-methyl-2-oxovalerate + L-glutamate  (intracellular)
   Genes: SM11_chr0630 or SM11_chr3695

3. L-Leucine:2-oxoglutarate aminotransferase, EC 2.6.1.42, 2.6.1.6, 2.6.1.67
   4-methyl-2-oxopentanoate + L-glutamate <=> L-leucine zwitterion + 2-oxoglutarate  (intracellular)
   Genes: SM11_chr0630 or SM11_chr3695